Pathway: Methane metabolism - Acidovorax carolinensis NA3
KEGG pathway acin00680
Organism: Acidovorax carolinensis NA3 (Prokaryotes > Bacteria > Betaproteobacteria > Acidovorax)
The steps and any description are KEGG's general ones. This genome's genes are matched to them by orthology.
Class: Metabolism > Energy metabolism

Serine biosynthesis, glycerate-3P => serine (module M00020, complete in this genome):
1. 3-Phospho-D-glycerate => 3-Phosphonooxypyruvate. 3-Phospho-D-glycerate + NAD+ <=> 3-Phosphonooxypyruvate + NADH + H+ (R01513, EC 1.1.1.95). Catalysed by D-3-phosphoglycerate dehydrogenase / 2-oxoglutarate reductase: CBP34_15705, CBP34_08975.
2. 3-Phosphonooxypyruvate => O-Phospho-L-serine. O-Phospho-L-serine + 2-Oxoglutarate <=> 3-Phosphonooxypyruvate + L-Glutamate (R04173, EC 2.6.1.52). Catalysed by phosphoserine aminotransferase: CBP34_08195.
3. O-Phospho-L-serine => L-Serine. O-Phospho-L-serine + H2O <=> L-Serine + Orthophosphate (R00582, EC 3.1.3.3). Catalysed by phosphoserine phosphatase: CBP34_07790.

Formaldehyde assimilation, xylulose monophosphate pathway (module M00344, partly present):
1. Formaldehyde => Glycerone. Reaction R01440. No gene is listed for this step.
2. Glycerone => Glycerone phosphate. Reaction R01011. No gene is listed for this step.
3. Glycerone phosphate <=> D-Fructose 1,6-bisphosphate. D-Fructose 1,6-bisphosphate <=> Glycerone phosphate + D-Glyceraldehyde 3-phosphate (R01068, EC 4.1.2.13). Catalysed by fructose-bisphosphate aldolase, class II: CBP34_18365.
4. D-Fructose 1,6-bisphosphate => D-Fructose 6-phosphate. D-Fructose 1,6-bisphosphate + H2O <=> D-Fructose 6-phosphate + Orthophosphate (R00762, EC 3.1.3.11). Catalysed by fructose-1,6-bisphosphatase I: CBP34_11985.

Further reactions:
* D-Glycerate => 2-Phospho-D-glycerate. D-Glycerate + ATP <=> 2-Phospho-D-glycerate + ADP (R08572, EC 2.7.1.165). Catalysed by glycerate 2-kinase: CBP34_10680.
* 2-Phospho-D-glycerate <=> Phosphoenolpyruvate. 2-Phospho-D-glycerate <=> Phosphoenolpyruvate + H2O (R00658, EC 4.2.1.11). Catalysed by enolase 1/2/3: CBP34_13660.
* Phosphoenolpyruvate => Oxaloacetate. Orthophosphate + Oxaloacetate <=> H2O + Phosphoenolpyruvate + CO2 (R00345, EC 4.1.1.31). Catalysed by phosphoenolpyruvate carboxylase: CBP34_05465.
* Oxaloacetate => (S)-Malate. (S)-Malate + NAD+ <=> Oxaloacetate + NADH + H+ (R00342, EC 1.1.1.37). Catalysed by malate dehydrogenase: CBP34_06095.
* Acetate <=> Acetyl phosphate. ATP + Acetate <=> ADP + Acetyl phosphate (R00315, EC 2.7.2.1). Catalysed by acetate kinase: CBP34_17995, CBP34_07110.
* Acetate <=> Acetyl-CoA. ATP + Acetate + CoA <=> AMP + Diphosphate + Acetyl-CoA (R00235, EC 6.2.1.1). Catalysed by acetyl-CoA synthetase: CBP34_07435.
* (2R)-3-Sulfolactate => 3-Sulfopyruvate. (2R)-3-Sulfolactate + NAD+ <=> 3-Sulfopyruvate + NADH + H+ (R07136, EC 1.1.1.37). Catalysed by malate dehydrogenase: CBP34_06095.
* D-Fructose 6-phosphate => D-Fructose 1,6-bisphosphate. ATP + D-Fructose 6-phosphate <=> ADP + D-Fructose 1,6-bisphosphate (R00756, EC 2.7.1.11). Catalysed by 6-phosphofructokinase 2: CBP34_17620.
* 2-Phospho-D-glycerate <=> 3-Phospho-D-glycerate (R01518, EC 5.4.2.11). Catalysed by 2,3-bisphosphoglycerate-dependent phosphoglycerate mutase: gpmA (CBP34_04050); 2,3-bisphosphoglycerate-dependent phosphoglycerate mutase: CBP34_02345, CBP34_15600.
* Formate => CO2. Formate + NAD+ <=> H+ + CO2 + NADH (R00519, EC 1.17.1.9). Catalysed by formate dehydrogenase major subunit: CBP34_04235, CBP34_04265; formate dehydrogenase iron-sulfur subunit: CBP34_04270; formate dehydrogenase subunit gamma: CBP34_04280; formate dehydrogenase beta subunit: CBP34_04230.
* Pyruvate => Phosphoenolpyruvate. ATP + Pyruvate + H2O <=> AMP + Phosphoenolpyruvate + Orthophosphate (R00199, EC 2.7.9.2). Catalysed by pyruvate, water dikinase: CBP34_13495.
* S-(Hydroxymethyl)glutathione => S-Formylglutathione. S-(Hydroxymethyl)glutathione + NAD+ <=> S-Formylglutathione + NADH + H+ (R06983, EC 1.1.1.284). Catalysed by S-(hydroxymethyl)glutathione dehydrogenase / alcohol dehydrogenase: CBP34_06055.
* S-Formylglutathione => Formate. S-Formylglutathione + H2O <=> Formate + Glutathione (R00527, EC 3.1.2.12). Catalysed by S-formylglutathione hydrolase: CBP34_06050.
* Trimethylamine N-oxide => Trimethylamine. Trimethylamine + 2 Ferricytochrome c + H2O <=> Trimethylamine N-oxide + 2 Ferrocytochrome c + 2 H+ (R02560, EC 1.7.2.3). Catalysed by trimethylamine-N-oxide reductase (cytochrome c): CBP34_09895.

Modules complete in this genome:
* Serine biosynthesis, glycerate-3P => serine (M00020)
